KBase model GCF_000009845.1: D-Arginine and D-ornithine metabolism
Organism: Onion yellows phytoplasma OY-M
3 reactions.
The model file names no subsystems; reactions are grouped by the subsystem or pathway that their identifiers have in BiGG, VMH, KEGG or MetaCyc, so a group may be only a fragment of its pathway.

reaction | equation | compartment | EC | gene rule | PMID
D-threo-2,4-diaminopentanoate:NAD+ oxidoreductase (deaminating) | NADH + NH3 + H+ + 2-Amino-4-oxopentanoate → H2O + NAD + 2,4-Diaminopentanoate | cytosol | 1.4.1.12 | - | -
D-Ornithine 4,5-aminomutase | 2,4-Diaminopentanoate → D-Ornithine | cytosol | 5.4.3.5 | - | -
ornithine racemase | D-Ornithine → Ornithine | cytosol | 5.1.1.10, 5.1.1.12, 5.1.1.9 | - | -